Valine, leucine and isoleucine degradation in an organism or community that the file does not name
Subsystem of NT5052 (franciscozorrilla/melanie_screen_GEMs), a genome-scale metabolic model of an organism or community that the file does not name. It holds 3 reactions and 4 genes.
The model file names no subsystems; reactions are grouped by the subsystem or pathway that their identifiers have in BiGG, VMH, KEGG or MetaCyc, so a group may be only a fragment of its pathway.

reaction | equation | compartment | EC | gene rule | PMID
OIVD1r: 2-oxoisovalerate dehydrogenase (acylating; 4-methyl-2-oxopentaoate) | 4-Methyl-2-oxopentanoate + CoA + NAD+ -> CO2 + NADH + Isovaleryl-CoA | cytosol | 1.2.1.25 | NZ_JADNLF010000010_1_62 or NZ_JADNLF010000016_1_40 or NZ_JADNLF010000016_1_43 or (NZ_JADNLF010000016_1_42 and NZ_JADNLF010000016_1_43) or (NZ_JADNLF010000016_1_40 and NZ_JADNLF010000016_1_42 and NZ_JADNLF010000016_1_43) | -
OIVD2: 2-oxoisovalerate dehydrogenase (acylating; 3-methyl-2-oxobutanoate) | 3-Methyl-2-oxobutanoate + CoA + NAD+ -> CO2 + NADH + Isobutyryl-CoA | cytosol | 1.2.1.25 | NZ_JADNLF010000010_1_62 or NZ_JADNLF010000016_1_40 or NZ_JADNLF010000016_1_43 or (NZ_JADNLF010000016_1_42 and NZ_JADNLF010000016_1_43) or (NZ_JADNLF010000016_1_40 and NZ_JADNLF010000016_1_42 and NZ_JADNLF010000016_1_43) | -
OIVD3: 2-oxoisovalerate dehydrogenase (acylating; 3-methyl-2-oxopentanoate) | (S)-3-Methyl-2-oxopentanoate + CoA + NAD+ -> CO2 + NADH + 2-Methylbutanoyl-CoA | cytosol | 1.2.1.25 | NZ_JADNLF010000010_1_62 or NZ_JADNLF010000016_1_40 or NZ_JADNLF010000016_1_43 or (NZ_JADNLF010000016_1_42 and NZ_JADNLF010000016_1_43) or (NZ_JADNLF010000016_1_40 and NZ_JADNLF010000016_1_42 and NZ_JADNLF010000016_1_43) | -